A KEGG organism pathway
Organism: Streptococcus pyogenes MGAS6180 (serotype M28) (Prokaryotes > Bacteria > Bacilli > Streptococcus)
The steps and any description are KEGG's general ones. This genome's genes are matched to them by orthology.

## Reactions
* 5-Oxopentanoate <=> Glutarate. 5-Oxopentanoate + NAD+ + H2O <=> Glutarate + NADH + H+ (R02401, EC 1.2.1.20). Catalysed by succinate-semialdehyde dehydrogenase / glutarate-semialdehyde dehydrogenase: gabD (M28_Spy0764).
* Acetoacetyl-CoA => Acetyl-CoA. 2 Acetyl-CoA <=> CoA + Acetoacetyl-CoA (R00238, EC 2.3.1.9). Catalysed by acetyl-CoA C-acetyltransferase: M28_Spy0117, M28_Spy0420, atoB (M28_Spy1385).
* Enzyme N6-(dihydrolipoyl)lysine => Enzyme N6-(lipoyl)lysine. Enzyme N6-(dihydrolipoyl)lysine + NAD+ <=> Enzyme N6-(lipoyl)lysine + NADH + H+ (R07618, EC 1.8.1.4). Catalysed by dihydrolipoyl dehydrogenase: acoL (M28_Spy0734).
* Acetoacetate + Butanoyl-CoA => Acetoacetyl-CoA. Butanoyl-CoA + Acetoacetate <=> Butanoic acid + Acetoacetyl-CoA (R01365, EC 2.8.3.9). Catalysed by acetate CoA/acetoacetate CoA-transferase alpha subunit: atoD.2 (M28_Spy0118), atoD.1 (M28_Spy1386); acetate CoA/acetoacetate CoA-transferase beta subunit: atoA (M28_Spy0119), atoA (M28_Spy1387).

This pathway is Lysine degradation - Streptococcus pyogenes MGAS6180 (serotype M28).
KEGG pathway spb00310
Class: Metabolism > Amino acid metabolism
